AGORA2 Klebsiella pneumoniae VAKPC252: Glutathione metabolism
Organism: Klebsiella pneumoniae VAKPC252
13 reactions and 28 genes.
Reactions are grouped by the subsystem they have in other AGORA2 strains.

1. Alanyl Aminopeptidase (Cys-Gly) (AMPTASECG), EC 3.4.11.1, 3.4.11.2, 3.4.11.23, 3.4.13.-, 3.4.13.18
   L-cysteinylglycine + Water → L-cysteine + Glycine  (cytoplasm)
   Genes: WP_002904806.1 or HK40_RS08535 or HK40_RS23860 or HK40_RS11905 or HK40_RS03835 or HK40_RS02980 or HK40_RS19985 or WP_002913953.1 or HK40_RS13345 or HK40_RS19985

2. Gamma-Glutamylcysteine Synthetase (GLUCYS), EC 6.3.2.2
   ATP + L-cysteine + L-glutamate → ADP + gamma-L-Glutamyl-L-cysteine + proton + hydrogenphosphate  (cytoplasm)
   Genes: WP_002914353.1 or HK40_RS11845

3. Glutathione Synthetase (GTHS), EC 6.3.2.3
   ATP + gamma-L-Glutamyl-L-cysteine + Glycine → ADP + Reduced glutathione + proton + hydrogenphosphate  (cytoplasm)
   Genes: HK40_RS09765

4. Glutathione: 15-HPETE oxidoreductase (GOR)
   15(S)-HPETE(1-) + 2 Reduced glutathione ⇌ Oxidized glutathione + Water + (15S)-15-Hydroxy-5,8,11-cis-13-trans-eicosatetraenoate  (cytoplasm)
   Genes: WP_002909084.1 or HK40_RS25100 or WP_002901230.1

5. glutathione disulfide reductase (GTHRD), EC 1.8.1.7
   2 Reduced glutathione + Nicotinamide adenine dinucleotide phosphate ⇌ Oxidized glutathione + proton + Nicotinamide adenine dinucleotide phosphate - reduced  (cytoplasm)
   Genes: HK40_RS17325

6. Glutathione Peroxidase (GTHP), EC 1.11.1.9
   2 Reduced glutathione + Hydrogen peroxide → Oxidized glutathione + 2 Water  (cytoplasm)
   Genes: WP_002901230.1 or WP_002909084.1 or HK40_RS25100 or HK40_RS25100 or WP_002909084.1 or WP_002901230.1

7. Glutathione:poly(4-glutamyl-cysteinyl)glycine 4-glutamylcysteinyltransferase (PGCGGCT)
   (gamma-Glutamylcysteine)n-glycine + Reduced glutathione ⇌ [Glu(-Cys)]n+1-Gly + Glycine  (cytoplasm)
   Genes: WP_004151873.1 or WP_004151413.1

8. (5-L-Glutamyl)-L-Amino-Acid 5-Glutamyltransferase (Cyclizing) (r0568), EC 2.3.2.4
   gamma-L-Glutamyl-L-cysteine → 5-oxoprolinate + L-cysteine  (cytoplasm)
   Genes: WP_002886724.1 or WP_002910650.1

9. 5-Oxoproline Amidohydrolase (ATP-Hydrolysing) (Ir) (OPAHir), EC 3.5.2.9
   5-oxoprolinate + ATP + 2 Water → ADP + L-glutamate + proton + hydrogenphosphate  (cytoplasm)
   Genes: HK40_RS09805 or WP_002916572.1 or WP_004151024.1

10. (5-Glutamyl)-peptide:amino-acid 5-glutamyltransferase (5GLUP5T1), EC 2.3.2.2
   L-3-Cyanoalanine + L-glutamate + proton ⇌ gamma-Glutamyl-beta-cyanoalanine + Water  (cytoplasm)
   Genes: HK40_RS05930 or HK40_RS10925

11. (5-Glutamyl)-peptide:amino-acid 5-glutamyltransferase (5GLUP5T2), EC 2.3.2.2
   L-3-Cyanoalanine + L-glutamate + 2 proton → gamma-Glutamyl-3-aminopropiononitrile + Carbon dioxide + Water  (cytoplasm)
   Genes: HK40_RS10925 or HK40_RS05930

12. Gamma-glutamyltransferase (GGTA), EC 2.3.2.2
   L-cysteinylglycine + L-glutamate → Reduced glutathione + Water  (cytoplasm)
   Genes: HK40_RS05930 or HK40_RS10925

13. trypanothione:hydroperoxide oxidoreductase (TPTHOR)
   N1,N8-Bis(glutathionyl)spermidine + Hydroperoxide ⇌ Water + ROH + Trypanothione disulfide  (cytoplasm)
   Genes: WP_002906030.1 or WP_002890386.1 or WP_002913805.1

Genes: HK40_RS05930, HK40_RS10925, WP_002904806.1, HK40_RS08535, HK40_RS23860, HK40_RS11905, HK40_RS03835, HK40_RS02980, HK40_RS19985, WP_002913953.1, HK40_RS13345, WP_002914353.1, HK40_RS11845, WP_002909084.1, HK40_RS25100, WP_002901230.1, HK40_RS17325, HK40_RS09765, HK40_RS09805, WP_002916572.1, WP_004151024.1, WP_004151873.1, WP_004151413.1, WP_002906030.1, WP_002890386.1, WP_002913805.1, WP_002886724.1, WP_002910650.1